Fatty acid synthesis in Helicobacter pylori HP250ASii
Subsystem of AGORA2 Helicobacter pylori HP250ASii, a genome-scale metabolic model of Helicobacter pylori HP250ASii, version 2.01. It holds 99 reactions and 6 genes.
Reactions are grouped by the subsystem they have in other AGORA2 strains.

1. 2-methylpropionyl-ACPmalonyl-[acyl-carrier-protein] C-acyltransferase (decarboxylating) (3OAS2M3), EC 2.3.1.41
   2-methylpropionyl-ACP,isobutyryl-ACP + H+ + Malonyl-[acyl-carrier protein] → 4-methyl-3-oxo-pentanoyl-ACP + acyl carrier protein + CO2  (cytoplasm)
   Genes: HMPREF1442_RS05055 and HMPREF1442_RS07085
   MetaNetX MNXR47568

2. 4-methyl-3-oxo-pentanoyl-ACPNADP+ oxidoreductase (3OAR4M5), EC 1.1.1.100
   4-methyl-3-oxo-pentanoyl-ACP + H+ + NADPH ⇌ 4-methyl-3-hydroxy-pentanoyl-ACP + NADP+  (cytoplasm)
   Genes: HMPREF1442_RS05065 or HMPREF1442_RS03660
   MetaNetX MNXR27684

3. 3-methylbutanoyl-ACPmalonyl-[acyl-carrier-protein] C-acyltransferase (decarboxylating) (3OAS3M4), EC 2.3.1.41
   3-methylbutanoyl-ACP,isovaleryl-ACP + H+ + Malonyl-[acyl-carrier protein] → 5-methyl-3-oxo-hexanoyl-ACP + acyl carrier protein + CO2  (cytoplasm)
   Genes: HMPREF1442_RS07085 and HMPREF1442_RS05055
   MetaNetX MNXR47561

4. 5-methyl-3-oxo-hexanoyl-ACPNADP+ oxidoreductase (3OAR5M6), EC 1.1.1.100
   5-methyl-3-oxo-hexanoyl-ACP + H+ + NADPH ⇌ 5-methyl-3-hydroxy-hexanoyl-ACP + NADP+  (cytoplasm)
   Genes: HMPREF1442_RS03660 or HMPREF1442_RS05065
   MetaNetX MNXR27659

5. 5-methyl-3-hydroxy-hexanoyl-ACP hydro-lyase (3HAD5M6), EC 4.2.1.59
   5-methyl-3-hydroxy-hexanoyl-ACP → 5-methyl-trans-hex-2-enoyl-ACP + H2O  (cytoplasm)
   MetaNetX MNXR27660

6. 5-methyl-trans-hex-2-enoyl-ACPNAD+ oxidoreductase (A-specific) (EAR5M6x), EC 1.3.1.9
   5-methyl-trans-hex-2-enoyl-ACP + H+ + NADH → 5-methyl-hexanoyl-ACP + NAD+  (cytoplasm)
   Genes: HMPREF1442_RS07050
   MetaNetX MNXR27713

7. 5-methyl-hexanoyl-ACPmalonyl-[acyl-carrier-protein] C-acyltransferase (decarboxylating) (3OAS5M6), EC 2.3.1.41
   5-methyl-hexanoyl-ACP + H+ + Malonyl-[acyl-carrier protein] → 7-methyl-3-oxo-octanoyl-ACP + acyl carrier protein + CO2  (cytoplasm)
   Genes: HMPREF1442_RS05055 and HMPREF1442_RS07085
   MetaNetX MNXR47562

8. 7-methyl-3-oxo-octanoyl-ACPNADP+ oxidoreductase (3OAR7M8), EC 1.1.1.100
   7-methyl-3-oxo-octanoyl-ACP + H+ + NADPH ⇌ 7-methyl-3-hydroxy-octanoyl-ACP + NADP+  (cytoplasm)
   Genes: HMPREF1442_RS05065 or HMPREF1442_RS03660
   MetaNetX MNXR27663

9. 7-methyl-3-hydroxy-octanoyl-ACP hydro-lyase (3HAD7M8), EC 4.2.1.59
   7-methyl-3-hydroxy-octanoyl-ACP → 7-methyl-trans-oct-2-enoyl-ACP + H2O  (cytoplasm)
   MetaNetX MNXR27664

10. 7-methyl-trans-oct-2-enoyl-ACPNAD+ oxidoreductase (A-specific) (EAR7M8x), EC 1.3.1.9
   7-methyl-trans-oct-2-enoyl-ACP + H+ + NADH → 7-methyl-octanoyl-ACP + NAD+  (cytoplasm)
   Genes: HMPREF1442_RS07050
   MetaNetX MNXR27714

11. 7-methyl-octanoyl-ACPmalonyl-[acyl-carrier-protein] C-acyltransferase (decarboxylating) (3OAS7M8), EC 2.3.1.41
   7-methyl-octanoyl-ACP + H+ + Malonyl-[acyl-carrier protein] → 9-methyl-3-oxo-decanoyl-ACP + acyl carrier protein + CO2  (cytoplasm)
   Genes: HMPREF1442_RS05055 and HMPREF1442_RS07085
   MetaNetX MNXR47563

12. 9-methyl-3-oxo-decanoyl-ACPNADP+ oxidoreductase (3OAR9M10), EC 1.1.1.100
   9-methyl-3-oxo-decanoyl-ACP + H+ + NADPH ⇌ 9-methyl-3-hydroxy-decanoyl-ACP + NADP+  (cytoplasm)
   Genes: HMPREF1442_RS05065 or HMPREF1442_RS03660
   MetaNetX MNXR27667

13. 9-methyl-3-hydroxy-decanoyl-ACP hydro-lyase (3HAD9M10), EC 4.2.1.59
   9-methyl-3-hydroxy-decanoyl-ACP → 9-methyl-trans-dec-2-enoyl-ACP + H2O  (cytoplasm)
   MetaNetX MNXR27668

14. 9-methyl-trans-dec-2-enoyl-ACPNAD+ oxidoreductase (A-specific) (EAR9M10x), EC 1.3.1.9
   9-methyl-trans-dec-2-enoyl-ACP + H+ + NADH → 9-methyl-decanoyl-ACP + NAD+  (cytoplasm)
   Genes: HMPREF1442_RS07050
   MetaNetX MNXR27715

15. 9-methyl-decanoyl-ACPmalonyl-[acyl-carrier-protein] C-acyltransferase (decarboxylating) (3OAS9M10), EC 2.3.1.41
   9-methyl-decanoyl-ACP + H+ + Malonyl-[acyl-carrier protein] → 11-methyl-3-oxo-dodecanoyl-ACP + acyl carrier protein + CO2  (cytoplasm)
   Genes: HMPREF1442_RS07085 and HMPREF1442_RS05055
   MetaNetX MNXR47564

16. 11-methyl-3-oxo-dodecanoyl-ACPNADP+ oxidoreductase (3OAR11M12), EC 1.1.1.100
   11-methyl-3-oxo-dodecanoyl-ACP + H+ + NADPH ⇌ 11-methyl-3-hydroxy-dodecanoyl-ACP + NADP+  (cytoplasm)
   Genes: HMPREF1442_RS03660 or HMPREF1442_RS05065
   MetaNetX MNXR27671

17. 11-methyl-3-hydroxy-dodecanoyl-ACP hydro-lyase (3HAD11M12), EC 4.2.1.59
   11-methyl-3-hydroxy-dodecanoyl-ACP → 11-methyl-trans-dodec-2-enoyl-ACP + H2O  (cytoplasm)
   MetaNetX MNXR27672

18. 11-methyl-trans-dodec-2-enoyl-ACPNAD+ oxidoreductase (A-specific) (EAR11M12x), EC 1.3.1.9
   11-methyl-trans-dodec-2-enoyl-ACP + H+ + NADH → 11-methyl-dodecanoyl-ACP + NAD+  (cytoplasm)
   Genes: HMPREF1442_RS07050
   MetaNetX MNXR27716

19. 11-methyl-dodecanoyl-ACPmalonyl-[acyl-carrier-protein] C-acyltransferase (decarboxylating) (3OAS11M12), EC 2.3.1.41
   11-methyl-dodecanoyl-ACP + H+ + Malonyl-[acyl-carrier protein] → 13-methyl-3-oxo-tetra-decanoyl-ACP + acyl carrier protein + CO2  (cytoplasm)
   Genes: HMPREF1442_RS05055 and HMPREF1442_RS07085
   MetaNetX MNXR47565

20. 13-methyl-3-oxo-tetra-decanoyl-ACPNADP+ oxidoreductase (3OAR13M14), EC 1.1.1.100
   13-methyl-3-oxo-tetra-decanoyl-ACP + H+ + NADPH ⇌ 13-methyl-3-hydroxy-tetra-decanoyl-ACP + NADP+  (cytoplasm)
   Genes: HMPREF1442_RS03660 or HMPREF1442_RS05065
   MetaNetX MNXR27675

21. 13-methyl-3-hydroxy-tetra-decanoyl-ACP hydro-lyase (3HAD13M14), EC 4.2.1.59
   13-methyl-3-hydroxy-tetra-decanoyl-ACP → 13-methyl-trans-tetra-dec-2-enoyl-ACP + H2O  (cytoplasm)
   MetaNetX MNXR27676

22. 13-methyl-trans-tetra-dec-2-enoyl-ACPNAD+ oxidoreductase (A-specific) (EAR13M14x), EC 1.3.1.9
   13-methyl-trans-tetra-dec-2-enoyl-ACP + H+ + NADH → 13-methyl-tetra-decanoyl-ACP + NAD+  (cytoplasm)
   Genes: HMPREF1442_RS07050
   MetaNetX MNXR27717

23. 13-methyl-tetra-decanoyl-ACPmalonyl-[acyl-carrier-protein] C-acyltransferase (decarboxylating) (3OAS13M14), EC 2.3.1.41
   13-methyl-tetra-decanoyl-ACP + H+ + Malonyl-[acyl-carrier protein] → 15-methyl-3-oxo-hexa-decanoyl-ACP + acyl carrier protein + CO2  (cytoplasm)
   Genes: HMPREF1442_RS05055 and HMPREF1442_RS07085
   MetaNetX MNXR47566

24. 15-methyl-3-oxo-hexa-decanoyl-ACPNADP+ oxidoreductase (3OAR15M16), EC 1.1.1.100
   15-methyl-3-oxo-hexa-decanoyl-ACP + H+ + NADPH ⇌ 15-methyl-3-hydroxy-hexa-decanoyl-ACP + NADP+  (cytoplasm)
   Genes: HMPREF1442_RS03660 or HMPREF1442_RS05065
   MetaNetX MNXR27679

25. 15-methyl-3-hydroxy-hexa-decanoyl-ACP hydro-lyase (3HAD15M16), EC 4.2.1.59
   15-methyl-3-hydroxy-hexa-decanoyl-ACP → 15-methyl-trans-hexa-dec-2-enoyl-ACP + H2O  (cytoplasm)
   MetaNetX MNXR27680

26. 15-methyl-trans-hexa-dec-2-enoyl-ACPNAD+ oxidoreductase (A-specific) (EAR15M16x), EC 1.3.1.9
   15-methyl-trans-hexa-dec-2-enoyl-ACP + H+ + NADH → 15-methyl-hexa-decanoyl-ACP + NAD+  (cytoplasm)
   Genes: HMPREF1442_RS07050
   MetaNetX MNXR27718

27. 4-methyl-3-oxo-hexanoyl-ACPmalonyl-[acyl-carrier-protein] C-acyltransferase (decarboxylating) (3OAS4M3O6), EC 2.3.1.41
   2-methylbutanoyl-ACP,2-methylbutyryl-ACP + H+ + Malonyl-[acyl-carrier protein] → 4-methyl-3-oxo-hexanoyl-ACP + acyl carrier protein + CO2  (cytoplasm)
   Genes: HMPREF1442_RS07085 and HMPREF1442_RS05055
   MetaNetX MNXR47554

28. 4-methyl-3-oxo-hexanoyl-ACPNADP+ oxidoreductase (3OAR4M6), EC 1.1.1.100
   4-methyl-3-oxo-hexanoyl-ACP + H+ + NADPH ⇌ 4-methyl-3-hydroxy-hexanoyl-ACP + NADP+  (cytoplasm)
   Genes: HMPREF1442_RS03660 or HMPREF1442_RS05065
   MetaNetX MNXR27634

29. 4-methyl-3-hydroxy-hexanoyl-ACP hydro-lyase (3HAD4M6), EC 4.2.1.59
   4-methyl-3-hydroxy-hexanoyl-ACP → 4-methyl-trans-hex-2-enoyl-ACP + H2O  (cytoplasm)
   MetaNetX MNXR27635

30. 4-methyl-trans-hex-2-enoyl-ACPNAD+ oxidoreductase (A-specific) (EAR4M6x), EC 1.3.1.9
   4-methyl-trans-hex-2-enoyl-ACP + H+ + NADH → 4-methyl-hexanoyl-ACP + NAD+  (cytoplasm)
   Genes: HMPREF1442_RS07050
   MetaNetX MNXR27707

31. 4-methyl-hexanoyl-ACPmalonyl-[acyl-carrier-protein] C-acyltransferase (decarboxylating) (3OAS4M6), EC 2.3.1.41
   4-methyl-hexanoyl-ACP + H+ + Malonyl-[acyl-carrier protein] → 6-methyl-3-oxo-octanoyl-ACP + acyl carrier protein + CO2  (cytoplasm)
   Genes: HMPREF1442_RS05055 and HMPREF1442_RS07085
   MetaNetX MNXR47555

32. 6-methyl-3-oxo-octanoyl-ACPNADP+ oxidoreductase (3OAR6M8), EC 1.1.1.100
   6-methyl-3-oxo-octanoyl-ACP + H+ + NADPH ⇌ 6-methyl-3-hydroxy-octanoyl-ACP + NADP+  (cytoplasm)
   Genes: HMPREF1442_RS03660 or HMPREF1442_RS05065
   MetaNetX MNXR27638

33. 6-methyl-3-hydroxy-octanoyl-ACP hydro-lyase (3HAD6M8), EC 4.2.1.59
   6-methyl-3-hydroxy-octanoyl-ACP → 6-methyl-trans-oct-2-enoyl-ACP + H2O  (cytoplasm)
   MetaNetX MNXR27639

34. 6-methyl-trans-oct-2-enoyl-ACPNAD+ oxidoreductase (A-specific) (EAR6M8x), EC 1.3.1.9
   6-methyl-trans-oct-2-enoyl-ACP + H+ + NADH → 6-methyl-octanoyl-ACP + NAD+  (cytoplasm)
   Genes: HMPREF1442_RS07050
   MetaNetX MNXR27708

35. 6-methyl-octanoyl-ACPmalonyl-[acyl-carrier-protein] C-acyltransferase (decarboxylating) (3OAS6M8), EC 2.3.1.41
   6-methyl-octanoyl-ACP + H+ + Malonyl-[acyl-carrier protein] → 8-methyl-3-oxo-decanoyl-ACP + acyl carrier protein + CO2  (cytoplasm)
   Genes: HMPREF1442_RS07085 and HMPREF1442_RS05055
   MetaNetX MNXR47556

36. 8-methyl-3-oxo-decanoyl-ACPNADP+ oxidoreductase (3OAR8M10), EC 1.1.1.100
   8-methyl-3-oxo-decanoyl-ACP + H+ + NADPH ⇌ 8-methyl-3-hydroxy-decanoyl-ACP + NADP+  (cytoplasm)
   Genes: HMPREF1442_RS03660 or HMPREF1442_RS05065
   MetaNetX MNXR27642

37. 8-methyl-3-hydroxy-decanoyl-ACP hydro-lyase (3HAD8M10), EC 4.2.1.59
   8-methyl-3-hydroxy-decanoyl-ACP → 8-methyl-trans-dec-2-enoyl-ACP + H2O  (cytoplasm)
   MetaNetX MNXR27643

38. 8-methyl-trans-dec-2-enoyl-ACPNAD+ oxidoreductase (A-specific) (EAR8M10x), EC 1.3.1.9
   8-methyl-trans-dec-2-enoyl-ACP + H+ + NADH → 8-methyl-decanoyl-ACP + NAD+  (cytoplasm)
   Genes: HMPREF1442_RS07050
   MetaNetX MNXR27709

39. 8-methyl-decanoyl-ACPmalonyl-[acyl-carrier-protein] C-acyltransferase (decarboxylating) (3OAS8M10), EC 2.3.1.41
   8-methyl-decanoyl-ACP + H+ + Malonyl-[acyl-carrier protein] → 10-methyl-3-oxo-dodecanoyl-ACP + acyl carrier protein + CO2  (cytoplasm)
   Genes: HMPREF1442_RS05055 and HMPREF1442_RS07085
   MetaNetX MNXR47557

40. 10-methyl-3-oxo-dodecanoyl-ACPNADP+ oxidoreductase (3OAR10M12), EC 1.1.1.100
   10-methyl-3-oxo-dodecanoyl-ACP + H+ + NADPH ⇌ 10-methyl-3-hydroxy-dodecanoyl-ACP + NADP+  (cytoplasm)
   Genes: HMPREF1442_RS05065 or HMPREF1442_RS03660
   MetaNetX MNXR27646

41. 10-methyl-3-hydroxy-dodecanoyl-ACP hydro-lyase (3HAD10M12), EC 4.2.1.59
   10-methyl-3-hydroxy-dodecanoyl-ACP → 10-methyl-trans-dodec-2-enoyl-ACP + H2O  (cytoplasm)
   MetaNetX MNXR27647

42. 10-methyl-trans-dodec-2-enoyl-ACPNAD+ oxidoreductase (A-specific) (EAR10M12x), EC 1.3.1.9
   10-methyl-trans-dodec-2-enoyl-ACP + H+ + NADH → 10-methyl-dodecanoyl-ACP + NAD+  (cytoplasm)
   Genes: HMPREF1442_RS07050
   MetaNetX MNXR27710

43. 10-methyl-dodecanoyl-ACPmalonyl-[acyl-carrier-protein] C-acyltransferase (decarboxylating) (3OAS10M12), EC 2.3.1.41
   10-methyl-dodecanoyl-ACP + H+ + Malonyl-[acyl-carrier protein] → 12-methyl-3-oxo-tetra-decanoyl-ACP + acyl carrier protein + CO2  (cytoplasm)
   Genes: HMPREF1442_RS05055 and HMPREF1442_RS07085
   MetaNetX MNXR47558

44. 12-methyl-3-oxo-tetra-decanoyl-ACPNADP+ oxidoreductase (3OAR12M14), EC 1.1.1.100
   12-methyl-3-oxo-tetra-decanoyl-ACP + H+ + NADPH ⇌ 12-methyl-3-hydroxy-tetra-decanoyl-ACP + NADP+  (cytoplasm)
   Genes: HMPREF1442_RS03660 or HMPREF1442_RS05065
   MetaNetX MNXR27650

45. 12-methyl-3-hydroxy-tetra-decanoyl-ACP hydro-lyase (3HAD12M14), EC 4.2.1.59
   12-methyl-3-hydroxy-tetra-decanoyl-ACP → 12-methyl-trans-tetra-dec-2-enoyl-ACP + H2O  (cytoplasm)
   MetaNetX MNXR27651

46. 12-methyl-trans-tetra-dec-2-enoyl-ACPNAD+ oxidoreductase (A-specific) (EAR12M14x), EC 1.3.1.9
   12-methyl-trans-tetra-dec-2-enoyl-ACP + H+ + NADH → 12-methyl-tetra-decanoyl-ACP + NAD+  (cytoplasm)
   Genes: HMPREF1442_RS07050
   MetaNetX MNXR27711

47. 12-methyl-tetra-decanoyl-ACPmalonyl-[acyl-carrier-protein] C-acyltransferase (decarboxylating) (3OAS12M14), EC 2.3.1.41
   12-methyl-tetra-decanoyl-ACP + H+ + Malonyl-[acyl-carrier protein] → 14-methyl-3-oxo-hexa-decanoyl-ACP + acyl carrier protein + CO2  (cytoplasm)
   Genes: HMPREF1442_RS05055 and HMPREF1442_RS07085
   MetaNetX MNXR47559

48. 14-methyl-3-oxo-hexa-decanoyl-ACPNADP+ oxidoreductase (3OAR14M16), EC 1.1.1.100
   14-methyl-3-oxo-hexa-decanoyl-ACP + H+ + NADPH ⇌ 14-methyl-3-hydroxy-hexa-decanoyl-ACP + NADP+  (cytoplasm)
   Genes: HMPREF1442_RS05065 or HMPREF1442_RS03660
   MetaNetX MNXR27654

49. 14-methyl-3-hydroxy-hexa-decanoyl-ACP hydro-lyase (3HAD14M16), EC 4.2.1.59
   14-methyl-3-hydroxy-hexa-decanoyl-ACP → 14-methyl-trans-hexa-dec-2-enoyl-ACP + H2O  (cytoplasm)
   MetaNetX MNXR27655

50. 14-methyl-trans-hexa-dec-2-enoyl-ACPNAD+ oxidoreductase (A-specific) (EAR14M16x), EC 1.3.1.9
   14-methyl-trans-hexa-dec-2-enoyl-ACP + H+ + NADH → 14-methyl-hexa-decanoyl-ACP + NAD+  (cytoplasm)
   Genes: HMPREF1442_RS07050
   MetaNetX MNXR27712

51. 10-methyl-trans-undec-2-enoyl-ACPNAD+ oxidoreductase (A-specific) (EAR10M11x), EC 1.3.1.9
   10-methyl-trans-undec-2-enoyl-ACP + H+ + NADH → 10-methyl-undecanoyl-ACP + NAD+  (cytoplasm)
   Genes: HMPREF1442_RS07050
   MetaNetX MNXR27722

52. 10-methyl-undecanoyl-ACPmalonyl-[acyl-carrier-protein] C-acyltransferase (decarboxylating) (3OAS10M11), EC 2.3.1.41
   10-methyl-undecanoyl-ACP + H+ + Malonyl-[acyl-carrier protein] → 12-methyl-3-oxo-tridecanoyl-ACP + acyl carrier protein + CO2  (cytoplasm)
   Genes: HMPREF1442_RS05055 and HMPREF1442_RS07085
   MetaNetX MNXR47572

53. 12-methyl-3-oxo-tridecanoyl-ACPNADP+ oxidoreductase (3OAR12M13), EC 1.1.1.100
   12-methyl-3-oxo-tridecanoyl-ACP + H+ + NADPH ⇌ 12-methyl-3-hydroxy-tridecanoyl-ACP + NADP+  (cytoplasm)
   Genes: HMPREF1442_RS03660 or HMPREF1442_RS05065
   MetaNetX MNXR27700

54. 12-methyl-trans-tridec-2-enoyl-ACPNAD+ oxidoreductase (A-specific) (EAR12M13x), EC 1.3.1.9
   12-methyl-trans-tridec-2-enoyl-ACP + H+ + NADH → 12-methyl-tridecanoyl-ACP + NAD+  (cytoplasm)
   Genes: HMPREF1442_RS07050
   MetaNetX MNXR27723

55. 12-methyl-tridecanoyl-ACPmalonyl-[acyl-carrier-protein] C-acyltransferase (decarboxylating) (3OAS12M13), EC 2.3.1.41
   12-methyl-tridecanoyl-ACP + H+ + Malonyl-[acyl-carrier protein] → 14-methyl-3-oxo-pentadecanoyl-ACP + acyl carrier protein + CO2  (cytoplasm)
   Genes: HMPREF1442_RS07085 and HMPREF1442_RS05055
   MetaNetX MNXR47573

56. 14-methyl-3-oxo-pentadecanoyl-ACPNADP+ oxidoreductase (3OAR14M15), EC 1.1.1.100
   14-methyl-3-oxo-pentadecanoyl-ACP + H+ + NADPH ⇌ 14-methyl-3-hydroxy-pentadecanoyl-ACP + NADP+  (cytoplasm)
   Genes: HMPREF1442_RS03660 or HMPREF1442_RS05065
   MetaNetX MNXR27704

57. 14-methyl-trans-pentadec-2-enoyl-ACPNAD+ oxidoreductase (A-specific) (EAR14M15x), EC 1.3.1.9
   14-methyl-trans-pentadec-2-enoyl-ACP + H+ + NADH → 14-methyl-pentadecanoyl-ACP + NAD+  (cytoplasm)
   Genes: HMPREF1442_RS07050
   MetaNetX MNXR27724

58. 4-methyl-trans-pent-2-enoyl-ACPNAD+ oxidoreductase (A-specific) (EAR4M5x), EC 1.3.1.9
   4-methyl-trans-pent-2-enoyl-ACP + H+ + NADH → 4-methyl-pentanoyl-ACP + NAD+  (cytoplasm)
   Genes: HMPREF1442_RS07050
   MetaNetX MNXR27719

59. 4-methyl-pentanoyl-ACPmalonyl-[acyl-carrier-protein] C-acyltransferase (decarboxylating) (3OAS4M5), EC 2.3.1.41
   4-methyl-pentanoyl-ACP + H+ + Malonyl-[acyl-carrier protein] → 6-methyl-3-oxo-heptanoyl-ACP + acyl carrier protein + CO2  (cytoplasm)
   Genes: HMPREF1442_RS07085 and HMPREF1442_RS05055
   MetaNetX MNXR47569

60. 6-methyl-3-oxo-heptanoyl-ACPNADP+ oxidoreductase (3OAR6M7), EC 1.1.1.100
   6-methyl-3-oxo-heptanoyl-ACP + H+ + NADPH ⇌ 6-methyl-3-hydroxy-heptanoyl-ACP + NADP+  (cytoplasm)
   Genes: HMPREF1442_RS05065 or HMPREF1442_RS03660
   MetaNetX MNXR27688

61. 6-methyl-trans-hept-2-enoyl-ACPNAD+ oxidoreductase (A-specific) (EAR6M7x), EC 1.3.1.9
   6-methyl-trans-hept-2-enoyl-ACP + H+ + NADH → 6-methyl-heptanoyl-ACP + NAD+  (cytoplasm)
   Genes: HMPREF1442_RS07050
   MetaNetX MNXR27720

62. 6-methyl-heptanoyl-ACPmalonyl-[acyl-carrier-protein] C-acyltransferase (decarboxylating) (3OAS6M7), EC 2.3.1.41
   6-methyl-heptanoyl-ACP + H+ + Malonyl-[acyl-carrier protein] → 8-methyl-3-oxo-nonanoyl-ACP + acyl carrier protein + CO2  (cytoplasm)
   Genes: HMPREF1442_RS05055 and HMPREF1442_RS07085
   MetaNetX MNXR47570

63. 8-methyl-3-oxo-nonanoyl-ACPNADP+ oxidoreductase (3OAR8M9), EC 1.1.1.100
   8-methyl-3-oxo-nonanoyl-ACP + H+ + NADPH ⇌ 8-methyl-3-hydroxy-nonanoyl-ACP + NADP+  (cytoplasm)
   Genes: HMPREF1442_RS05065 or HMPREF1442_RS03660
   MetaNetX MNXR27692

64. 8-methyl-trans-non-2-enoyl-ACPNAD+ oxidoreductase (A-specific) (EAR8M9x), EC 1.3.1.9
   8-methyl-trans-non-2-enoyl-ACP + H+ + NADH → 8-methyl-nonanoyl-ACP + NAD+  (cytoplasm)
   Genes: HMPREF1442_RS07050
   MetaNetX MNXR27721

65. 8-methyl-nonanoyl-ACPmalonyl-[acyl-carrier-protein] C-acyltransferase (decarboxylating) (3OAS8M9), EC 2.3.1.41
   8-methyl-nonanoyl-ACP + H+ + Malonyl-[acyl-carrier protein] → 10-methyl-3-oxo-undecanoyl-ACP + acyl carrier protein + CO2  (cytoplasm)
   Genes: HMPREF1442_RS05055 and HMPREF1442_RS07085
   MetaNetX MNXR47571

66. 10-methyl-3-oxo-undecanoyl-ACPNADP+ oxidoreductase (3OAR10M11), EC 1.1.1.100
   10-methyl-3-oxo-undecanoyl-ACP + H+ + NADPH ⇌ 10-methyl-3-hydroxy-undecanoyl-ACP + NADP+  (cytoplasm)
   Genes: HMPREF1442_RS05065 or HMPREF1442_RS03660
   MetaNetX MNXR27696

67. beta-ketoacyl-ACP synthase (KAS14), EC 2.3.1.41
   Acetyl-ACP + H+ + Malonyl-[acyl-carrier protein] → acyl carrier protein + Acetoacetyl-ACP + CO2  (cytoplasm)
   Genes: HMPREF1442_RS07085 and HMPREF1442_RS05055
   MetaNetX MNXR83172

68. 3-oxoacyl-[acyl-carrier-protein] reductase (n-C4:0) (3OAR40), EC 1.1.1.100
   Acetoacetyl-ACP + H+ + NADPH ⇌ (3R)-3-Hydroxyacyl-[acyl-carrier protein] + NADP+  (cytoplasm)
   Genes: HMPREF1442_RS05065 or HMPREF1442_RS03660 or WP_001160858.1
   MetaNetX MNXR74285

69. 3-hydroxyacyl-[acyl-carrier-protein] dehydratase (n-C4:0) (3HAD40), EC 4.2.1.59
   (3R)-3-Hydroxyacyl-[acyl-carrier protein] → But-2-enoyl-[acyl-carrier protein] + H2O  (cytoplasm)
   MetaNetX MNXR71008

70. enoyl-[acyl-carrier-protein] reductase (NADH) (n-C4:0) (EAR40x), EC 1.3.1.9
   But-2-enoyl-[acyl-carrier protein] + H+ + NADH → Butyryl-ACP (n-C4:0ACP) + NAD+  (cytoplasm)
   Genes: HMPREF1442_RS07050

71. 3-oxoacyl-[acyl-carrier-protein] synthase (n-C6:0) (3OAS60), EC 2.3.1.41
   Butyryl-ACP (n-C4:0ACP) + H+ + Malonyl-[acyl-carrier protein] → 3-Oxohexanoyl-[acyl-carrier protein] + acyl carrier protein + CO2  (cytoplasm)
   Genes: HMPREF1442_RS07085 and HMPREF1442_RS05055
   MetaNetX MNXR81385

72. 3-oxoacyl-[acyl-carrier-protein] reductase (n-C6:0) (3OAR60), EC 1.1.1.100
   3-Oxohexanoyl-[acyl-carrier protein] + H+ + NADPH ⇌ (R)-3-Hydroxyhexanoyl-[acyl-carrier protein] + NADP+  (cytoplasm)
   Genes: HMPREF1442_RS05065 or HMPREF1442_RS03660 or WP_001160858.1
   MetaNetX MNXR68190

73. 3-hydroxyacyl-[acyl-carrier-protein] dehydratase (n-C6:0) (3HAD60), EC 4.2.1.59
   (R)-3-Hydroxyhexanoyl-[acyl-carrier protein] → H2O + trans-Hex-2-enoyl-[acyl-carrier protein]  (cytoplasm)
   MetaNetX MNXR68177

74. enoyl-[acyl-carrier-protein] reductase (NADH) (n-C6:0) (EAR60x), EC 1.3.1.9
   H+ + NADH + trans-Hex-2-enoyl-[acyl-carrier protein] → Hexanoyl-ACP (n-C6:0ACP) + NAD+  (cytoplasm)
   Genes: HMPREF1442_RS07050
   MetaNetX MNXR68780

75. 3-oxoacyl-[acyl-carrier-protein] synthase (n-C8:0) (3OAS80), EC 2.3.1.41
   H+ + Hexanoyl-ACP (n-C6:0ACP) + Malonyl-[acyl-carrier protein] → 3-Oxooctanoyl-[acyl-carrier protein] + acyl carrier protein + CO2  (cytoplasm)
   Genes: HMPREF1442_RS05055 and HMPREF1442_RS07085
   MetaNetX MNXR81386

76. 3-oxoacyl-[acyl-carrier-protein] reductase (n-C8:0) (3OAR80), EC 1.1.1.100
   3-Oxooctanoyl-[acyl-carrier protein] + H+ + NADPH ⇌ (R)-3-Hydroxyoctanoyl-[acyl-carrier protein] + NADP+  (cytoplasm)
   Genes: HMPREF1442_RS03660 or HMPREF1442_RS05065 or WP_001160858.1
   MetaNetX MNXR68191

77. 3-hydroxyacyl-[acyl-carrier-protein] dehydratase (n-C8:0) (3HAD80), EC 4.2.1.59
   (R)-3-Hydroxyoctanoyl-[acyl-carrier protein] → H2O + trans-Oct-2-enoyl-[acyl-carrier protein]  (cytoplasm)
   MetaNetX MNXR68178

78. enoyl-[acyl-carrier-protein] reductase (NADH) (n-C8:0) (EAR80x), EC 1.3.1.9
   H+ + NADH + trans-Oct-2-enoyl-[acyl-carrier protein] → NAD+ + Octanoyl-ACP (n-C8:0ACP)  (cytoplasm)
   Genes: HMPREF1442_RS07050
   MetaNetX MNXR68782

79. 3-oxoacyl-[acyl-carrier-protein] synthase (n-C10:0) (3OAS100), EC 2.3.1.41
   H+ + Malonyl-[acyl-carrier protein] + Octanoyl-ACP (n-C8:0ACP) → 3-Oxodecanoyl-[acyl-carrier protein] + acyl carrier protein + CO2  (cytoplasm)
   Genes: HMPREF1442_RS05055 and HMPREF1442_RS07085
   MetaNetX MNXR81380

80. 3-oxoacyl-[acyl-carrier-protein] reductase (n-C10:0) (3OAR100), EC 1.1.1.100
   3-Oxodecanoyl-[acyl-carrier protein] + H+ + NADPH ⇌ (R)-3-Hydroxydecanoyl-[acyl-carrier protein] + NADP+  (cytoplasm)
   Genes: HMPREF1442_RS03660 or HMPREF1442_RS05065 or WP_001160858.1
   MetaNetX MNXR68183

81. 3-hydroxyacyl-[acyl-carrier-protein] dehydratase (n-C10:0) (3HAD100), EC 4.2.1.59
   (R)-3-Hydroxydecanoyl-[acyl-carrier protein] → H2O + trans-Dec-2-enoyl-[acyl-carrier protein]  (cytoplasm)
   MetaNetX MNXR68167

82. enoyl-[acyl-carrier-protein] reductase (NADH) (n-C10:0) (EAR100x), EC 1.3.1.9
   H+ + NADH + trans-Dec-2-enoyl-[acyl-carrier protein] → Decanoyl-ACP (n-C10:0ACP) + NAD+  (cytoplasm)
   Genes: HMPREF1442_RS07050
   MetaNetX MNXR68768

83. 3-oxoacyl-[acyl-carrier-protein] synthase (n-C12:0) (3OAS120), EC 2.3.1.41
   Decanoyl-ACP (n-C10:0ACP) + H+ + Malonyl-[acyl-carrier protein] → 3-Oxododecanoyl-[acyl-carrier protein] + acyl carrier protein + CO2  (cytoplasm)
   Genes: HMPREF1442_RS07085 and HMPREF1442_RS05055
   MetaNetX MNXR81381

84. 3-oxoacyl-[acyl-carrier-protein] reductase (n-C12:0) (3OAR120), EC 1.1.1.100
   3-Oxododecanoyl-[acyl-carrier protein] + H+ + NADPH ⇌ (R)-3-Hydroxydodecanoyl-[acyl-carrier protein] + NADP+  (cytoplasm)
   Genes: HMPREF1442_RS03660 or HMPREF1442_RS05065 or WP_001160858.1
   MetaNetX MNXR68184

85. 3-hydroxyacyl-[acyl-carrier-protein] dehydratase (n-C12:0) (3HAD120), EC 4.2.1.59
   (R)-3-Hydroxydodecanoyl-[acyl-carrier protein] → H2O + trans-Dodec-2-enoyl-[acyl-carrier protein]  (cytoplasm)
   MetaNetX MNXR68168

86. enoyl-[acyl-carrier-protein] reductase (NADH) (n-C12:0) (EAR120x), EC 1.3.1.9
   H+ + NADH + trans-Dodec-2-enoyl-[acyl-carrier protein] → Dodecanoyl-ACP (n-C12:0ACP) + NAD+  (cytoplasm)
   Genes: HMPREF1442_RS07050
   MetaNetX MNXR68770

87. 3-oxoacyl-[acyl-carrier-protein] synthase (n-C14:0) (3OAS140), EC 2.3.1.41
   Dodecanoyl-ACP (n-C12:0ACP) + H+ + Malonyl-[acyl-carrier protein] → 3-Oxotetradecanoyl-[acyl-carrier protein] + acyl carrier protein + CO2  (cytoplasm)
   Genes: HMPREF1442_RS05055 and HMPREF1442_RS07085
   MetaNetX MNXR81382

88. 3-oxoacyl-[acyl-carrier-protein] reductase (n-C14:0) (3OAR140), EC 1.1.1.100
   3-Oxotetradecanoyl-[acyl-carrier protein] + H+ + NADPH ⇌ (R)-3-Hydroxytetradecanoyl-[acyl-carrier protein] + NADP+  (cytoplasm)
   Genes: HMPREF1442_RS03660 or HMPREF1442_RS05065 or WP_001160858.1
   MetaNetX MNXR68185

89. 3-hydroxyacyl-[acyl-carrier-protein] dehydratase (n-C14:0) (3HAD140), EC 4.2.1.59
   (R)-3-Hydroxytetradecanoyl-[acyl-carrier protein] → H2O + trans-Tetradec-2-enoyl-[acyl-carrier protein]  (cytoplasm)
   MetaNetX MNXR68170

90. enoyl-[acyl-carrier-protein] reductase (NADH) (n-C14:0) (EAR140x), EC 1.3.1.9
   H+ + NADH + trans-Tetradec-2-enoyl-[acyl-carrier protein] → Myristoyl-ACP (n-C14:0ACP) + NAD+  (cytoplasm)
   Genes: HMPREF1442_RS07050
   MetaNetX MNXR68773

91. 3-oxoacyl-[acyl-carrier-protein] synthase (n-C16:0) (3OAS160), EC 2.3.1.41
   H+ + Malonyl-[acyl-carrier protein] + Myristoyl-ACP (n-C14:0ACP) → 3-Oxohexadecanoyl-[acyl-carrier protein] + acyl carrier protein + CO2  (cytoplasm)
   Genes: HMPREF1442_RS05055 and HMPREF1442_RS07085
   MetaNetX MNXR81383

92. 3-oxoacyl-[acyl-carrier-protein] reductase (n-C16:0) (3OAR160), EC 1.1.1.100
   3-Oxohexadecanoyl-[acyl-carrier protein] + H+ + NADPH ⇌ R-3-hydroxypalmitoyl-[acyl-carrier protein] + NADP+  (cytoplasm)
   Genes: HMPREF1442_RS03660 or HMPREF1442_RS05065 or WP_001160858.1
   MetaNetX MNXR68186

93. 3-hydroxyacyl-[acyl-carrier-protein] dehydratase (n-C16:0) (3HAD160), EC 4.2.1.59
   R-3-hydroxypalmitoyl-[acyl-carrier protein] → H2O + trans-Hexadec-2-enoyl-[acyl-carrier protein]  (cytoplasm)
   MetaNetX MNXR68172

94. enoyl-[acyl-carrier-protein] reductase (NADH) (n-C16:0) (EAR160x), EC 1.3.1.9
   H+ + NADH + trans-Hexadec-2-enoyl-[acyl-carrier protein] → NAD+ + Palmitoyl-ACP (n-C16:0ACP)  (cytoplasm)
   Genes: HMPREF1442_RS07050
   MetaNetX MNXR74372

95. 3-oxoacyl-[acyl-carrier-protein] synthase (n-C18:0) (3OAS180), EC 2.3.1.41
   H+ + Malonyl-[acyl-carrier protein] + Palmitoyl-ACP (n-C16:0ACP) → 3-Oxooctadecanoyl-[acyl-carrier protein] + acyl carrier protein + CO2  (cytoplasm)
   Genes: HMPREF1442_RS07085 and HMPREF1442_RS05055
   MetaNetX MNXR79893

96. 3-oxoacyl-[acyl-carrier-protein] reductase (n-C18:0) (3OAR180), EC 1.1.1.100
   3-Oxooctadecanoyl-[acyl-carrier protein] + H+ + NADPH ⇌ (R)-3-Hydroxyoctadecanoyl-[acyl-carrier protein] + NADP+  (cytoplasm)
   Genes: HMPREF1442_RS03660 or HMPREF1442_RS05065
   MetaNetX MNXR27735

97. 3-hydroxyacyl-[acyl-carrier-protein] dehydratase (n-C18:0) (3HAD180), EC 4.2.1.59
   (R)-3-Hydroxyoctadecanoyl-[acyl-carrier protein] → H2O + trans-octadec-2-enoyl-[acyl-carrier protein]  (cytoplasm)
   MetaNetX MNXR27736

98. enoyl-[acyl-carrier-protein] reductase (NADH) (n-C18:0) (EAR180x), EC 1.3.1.9
   H+ + NADH + trans-octadec-2-enoyl-[acyl-carrier protein] → NAD+ + Octadecanoyl-ACP (n-C18:0ACP)  (cytoplasm)
   Genes: HMPREF1442_RS07050
   MetaNetX MNXR27738

99. Fatty Acid Synthase Polyunsaturated Fatty Acid Biosynthesis (r1314), EC 2.3.1.85
   3-Oxostearoyl-ACP + H+ + NADPH → 3-Hydroxystearoyl-ACP + NADP+  (cytoplasm)
   Genes: WP_001160858.1
   MetaNetX MNXR68187

Genes: HMPREF1442_RS03660, HMPREF1442_RS05065, WP_001160858.1, HMPREF1442_RS05055, HMPREF1442_RS07085, HMPREF1442_RS07050